adenine and adenosine salvage II in an organism or community that the file does not name
Subsystem of B_wexlerae (DriesClose/Validation-PaRMMoSaHN), a genome-scale metabolic model of an organism or community that the file does not name. It holds 6 reactions and 4 genes.

1. Adenosine ribohydrolase, EC 3.2.2.1
   H2O + Adenosine => Adenine + D-Ribose  (cytosol)
   Genes: KMAKEL_05035

2. AMP:diphosphate phospho-D-ribosyltransferase, EC 2.4.2.7
   PRPP + Adenine => PPi + H+ + AMP  (cytosol)
   Genes: KMAKEL_03430 or KMAKEL_17280

3. Adenosine ribohydrolase, EC 3.2.2.1
   H2O + Adenosine <=> Adenine + beta-D-Ribofuranose  (cytosol)
   Genes: KMAKEL_05035

4. GMP:diphosphate 5-phospho-alpha-D-ribosyltransferase, EC 2.4.2.22
   PRPP + Guanine => PPi + H+ + GMP  (cytosol)
   Genes: KMAKEL_03430 or KMAKEL_14750 or KMAKEL_17280

5. 1-(5'-Phosphoribosyl)-5-amino-4-imidazolecarboxamide:pyrophosphate phosphoribosyltransferase, EC 2.4.2.7
   PRPP + 5-Amino-4-imidazolecarboxyamide => PPi + H+ + AICAR  (cytosol)
   Genes: KMAKEL_17280

6. adenine phosphoribosyltransferase, EC 2.4.2.7
   PPi + H+ + AICAR <=> PRPP + C04051  (cytosol)
   Genes: KMAKEL_17280

Genes: KMAKEL_03430, KMAKEL_17280, KMAKEL_14750, KMAKEL_05035